Lysine degradation in Helicobacter pylori (strain v225d)
Subsystem of Path2Models BMID000000142429, a genome-scale metabolic model of Helicobacter pylori (strain v225d). It holds 1 reaction and 1 gene.
The model assigns no subsystems; reactions are grouped by the KEGG pathway of their KEGG reaction, so a group may be only a fragment of its pathway. Arrows are two-way because the pipeline did not curate directions.

- CoA + acetoacetyl-CoA(4-) ⇌ 2 acetyl-CoA(4-) in the intracellular. Acetyl-CoA:acetyl-CoA C-acetyltransferase (EC 2.3.1.16, 2.3.1.9), encoded by HPV225_0697.